AGORA2 Salmonella enterica subsp enterica serovar Enteritidis str 561362 1 1: Others
Organism: Salmonella enterica subsp enterica serovar Enteritidis str 561362 1 1
5 reactions and 6 genes.

- L-Carnitinyl-CoA <=> crotonobetainyl-CoA + H2O in the cytosol. Carnityl-CoA dehydratse (EC 4.2.1.149), encoded by SEEE6211_RS26495. MetaNetX MNXR20191.
- 2,3-Dihydroxybenzoate + ATP + H+ => (2,3-Dihydroxybenzoyl)adenylate + Diphosphate in the cytosol. 2,3-dihydroxybenzoate adenylate synthase (EC 2.7.7.58), encoded by SEEE6211_RS44925. MetaNetX MNXR1543.
- NADP+ + Protein dithiol <=> H+ + NADPH + Protein disulfide in the cytosol. NADPH protein-disulfide oxidoreductase, encoded by SEEE6211_RS26895. MetaNetX MNXR7442.
- Ubiquinone-8 + Tricarballylate => cis-Aconitate + Ubiquinol-8 in the cytosol. Tricarballylate oxidase, encoded by SEEE6211_RS44460 and SEEE6211_RS44455. MetaNetX MNXR80843.
- H2O + Peptide-L-methionine + Oxidized thioredoxin <=> Peptide-L-methionine (R)-S-oxide + Reduced thioredoxin in the cytosol. Peptide-methionine thioredoxin-disulfide S-oxidoreductase, encoded by SEEE6211_RS28670. MetaNetX MNXR85179.

Genes: SEEE6211_RS26495, SEEE6211_RS44925, SEEE6211_RS26895, SEEE6211_RS44460, SEEE6211_RS44455, SEEE6211_RS28670